Model Exported from COBRA Toolbox (emilpaulitz/PCM): MetaCyc:adenosine ribonucleotides de novo biosynthesis
Organism: an organism or community that the file does not name
3 reactions and 3 genes.

reaction | equation | compartment | EC | gene rule | PMID
IMP_L-Aspartate ligase | Guanosine triphosphate + Aspartate + Inosine 5-Monophosphate => Orthophosphate + Guanosine diphosphate + 2 H+, proton + adenylo-succinate | chloroplast | 6.3.4.4 | lcl_NC_052351.1_prot_XP_038882112.1_2639 | -
N6-(1,2-dicarboxyethyl)AMP AMP-lyase (fumarate-forming) | adenylo-succinate => Adenosine 5-monophosphate + Fumarate | chloroplast | 4.3.2.2 | - | -
ATP:AMP phosphotransferase | Adenosine 5-triphosphate + Adenosine 5-monophosphate <=> 2 Adenosine 5-diphosphate | chloroplast | 2.7.4.3 | LOC120074646 or LOC120075431 | -